Cardiolipin Biosynthesis CL(18:1(9Z)/18:0/18:2(9Z,12Z)/18:2(9Z,12Z)) (SMP0094435, PW095456)

Organism: Rattus norvegicus
Category: Metabolic

Summary
Cardiolipin (CL) is an important component of the inner mitochondrial membrane where it constitutes about 20% of the total lipid composition. It is essential for the optimal function of numerous enzymes that are involved in mitochondrial energy metabolism (Wikipedia). Cardiolipin biosynthesis occurs mainly in the mitochondria, but there also exists an alternative synthesis route for CDP-diacylglycerol that takes place in the endoplasmic reticulum. This second route may supplement this pathway. All membrane-localized enzymes are coloured dark green in the image. First, dihydroxyacetone phosphate (or glycerone phosphate) from glycolysis is used by the cytosolic enzyme glycerol-3-phosphate dehydrogenase [NAD(+)] to synthesize sn-glycerol 3-phosphate. Second, the mitochondrial outer membrane enzyme glycerol-3-phosphate acyltransferase esterifies an acyl-group to the sn-1 position of sn-glycerol 3-phosphate to form 1-acyl-sn-glycerol 3-phosphate (lysophosphatidic acid or LPA). Third, the enzyme 1-acyl-sn-glycerol-3-phosphate acyltransferase converts LPA into phosphatidic acid (PA or 1,2-diacyl-sn-glycerol 3-phosphate) by esterifying an acyl-group to the sn-2 position of the glycerol backbone. PA is then transferred to the inner mitochondrial membrane to continue cardiolipin synthesis. Fourth, magnesium-dependent phosphatidate cytidylyltransferase catalyzes the conversion of PA into CDP-diacylglycerol. Fifth, CDP-diacylglycerol--glycerol-3-phosphate 3-phosphatidyltransferase synthesizes phosphatidylglycerophosphate (PGP). Sixth, phosphatidylglycerophosphatase and protein-tyrosine phosphatase dephosphorylates PGP to form phosphatidylglycerol (PG). Last, cardiolipin synthase catalyzes the synthesis of cardiolipin by transferring a phosphatidyl group from a second CDP-diacylglycerol to PG. It requires a divalent metal cation cofactor.

Proteins
Phosphatidate cytidylyltransferase (Cds2, G3V8W2); Phosphatidylglycerophosphatase and protein-tyrosine phosphatase 1 (Ptpmt1, G3V7B6); CDP-diacylglycerol--glycerol-3-phosphate 3-phosphatidyltransferase (Pgs1, D4A5W8); Cardiolipin synthase (CMP-forming) (Crls1, Q5U2V5); Glycerol-3-phosphate dehydrogenase [NAD(+)] (Gpd1l, D3ZAP9); Glycerol-3-phosphate acyltransferase 2, mitochondrial (Gpat2, D3ZI76); 1-acylglycerol-3-phosphate O-acyltransferase 1

Metabolites
CDP-DG(18:1(9Z)/18:0); CDP-DG(18:2(9Z,12Z)/18:2(9Z,12Z)); CL(18:1(9Z)/18:0/18:2(9Z,12Z)/18:2(9Z,12Z)); Coenzyme A; Cytidine monophosphate; Cytidine triphosphate; Dihydroxyacetone phosphate; Glycerol 3-phosphate; Hydrogen Ion; LPA(18:1(9Z)/0:0); NAD; NADH; Oleoyl-CoA; PA(18:1(9Z)/18:0); PG(18:1(9Z)/18:0); PGP(18:1(9Z)/18:0); Phosphate; Pyrophosphate; Stearoyl-CoA; Water

Reactions
1. NADH + Dihydroxyacetone phosphate + Hydrogen Ion => NAD + Glycerol 3-phosphate; enzyme: Glycerol-3-phosphate dehydrogenase [NAD(+)], cytoplasmic (Gpd1l)
2. Oleoyl-CoA + Glycerol 3-phosphate => Coenzyme A + LPA(18:1(9Z)/0:0); enzyme: Glycerol-3-phosphate acyltransferase 2, mitochondrial (Gpat2)
3. LPA(18:1(9Z)/0:0) + Stearoyl-CoA => Coenzyme A + PA(18:1(9Z)/18:0); enzyme: 1-acylglycerol-3-phosphate O-acyltransferase 1
4. Transport: PA(18:1(9Z)/18:0) [Mitochondrial Outer Membrane] => PA(18:1(9Z)/18:0) [Mitochondrial Inner Membrane]
5. Cytidine triphosphate + PA(18:1(9Z)/18:0) => CDP-DG(18:1(9Z)/18:0) + Pyrophosphate; enzyme: Phosphatidate cytidylyltransferase (Cds2); EC 2.7.7.41
6. CDP-DG(18:1(9Z)/18:0) + Glycerol 3-phosphate => Cytidine monophosphate + PGP(18:1(9Z)/18:0); enzyme: CDP-diacylglycerol--glycerol-3-phosphate 3-phosphatidyltransferase (Pgs1); EC 2.7.8.5
7. Water + PGP(18:1(9Z)/18:0) => PG(18:1(9Z)/18:0) + Phosphate; enzyme: Phosphatidylglycerophosphatase and protein-tyrosine phosphatase 1 (Ptpmt1)
8. CDP-DG(18:2(9Z,12Z)/18:2(9Z,12Z)) + PG(18:1(9Z)/18:0) => Cytidine monophosphate + CL(18:1(9Z)/18:0/18:2(9Z,12Z)/18:2(9Z,12Z)); enzyme: Cardiolipin synthase (CMP-forming) (Crls1)

Linked pathways
Glycolysis via Dihydroxyacetone phosphate